Porphyrin and chlorophyll metabolism in Lacticaseibacillus paracasei subsp. paracasei Lpp43
Subsystem of Lactobacillus paracasei subsp. paracasei Lpp43 (Tjmoutinho/Lactobacillus), a genome-scale metabolic model of Lacticaseibacillus paracasei subsp. paracasei Lpp43. It holds 14 reactions and 3 genes.
The model file names no subsystems; reactions are grouped by the subsystem or pathway that their identifiers have in BiGG, VMH, KEGG or MetaCyc, so a group may be only a fragment of its pathway.

1. L-Glutamate:tRNA(Glu) ligase (AMP-forming) (rxn06937_c), EC 6.1.1.17, 6.1.1.24
   ATP + L-Glutamate + tRNA-Glu → PPi + AMP + H+ + L-Glutamyl-tRNA-Glu  (cytosol)
   Genes: 1256212_._3_._peg_._1013

2. Coproporphyrinogen:oxygen oxidoreductase(decarboxylating) (rxn02303_c), EC 1.3.3.3
   O2 + 2 H+ + CoproporphyrinogenIII ⇌ 2 H2O + 2 CO2 + ProtoporphyrinogenIX  (cytosol)
   Genes: 1256212_._3_._peg_._2052

3. protoheme ferro-lyase (protoporphyrin-forming) (rxn00224_c), EC 4.99.1.1
   Protoporphyrin + Fe2+ ⇌ Heme + 2 H+  (cytosol)
   Genes: 1256212_._3_._peg_._2846

4. Protoporphyrinogen-IX:oxygen oxidoreductase (rxn02304_c), EC 1.3.3.4
   6 H2O + 2 Protoporphyrin → 3 O2 + 2 ProtoporphyrinogenIX  (cytosol)

5. Uroporphyrinogen-III carboxy-lyase (rxn02288_c), EC 4.1.1.37
   4 CO2 + CoproporphyrinogenIII → 4 H+ + UroporphyrinogenIII  (cytosol)

6. S-Adenosyl-L-methionine:uroporphyrin-III C-methyltransferase (rxn02287_c), EC 2.1.1.107
   2 S-Adenosyl-L-methionine + UroporphyrinogenIII → 2 S-Adenosyl-homocysteine + H+ + Precorrin 2  (cytosol)

7. S-Adenosyl-L-methionine:uroporphyrin-III C-methyltransferase (rxn02774_c), EC 1.3.1.76
   NAD + Precorrin 2 → NADH + 2 H+ + Sirohydrochlorin  (cytosol)

8. S-Adenosyl-L-methionine:uroporphyrin-III C-methyltransferase (rxn02056_c), EC 4.99.1.4
   Sirohydrochlorin + Fe2+ → 2 H+ + Siroheme  (cytosol)

9. ATP:cobinamide Cobeta-adenosyltransferase (rxn05029_c), EC 2.5.1.17
   ATP + H+ + Cobinamide → Triphosphate + Adenosyl cobinamide  (cytosol)

10. Adenosyl cobinamide kinase (rxn03536_c), EC 2.7.1.156
   ATP + Adenosyl cobinamide → ADP + H+ + Adenosyl cobinamide phosphate  (cytosol)

11. Adenosyl cobinamide phosphate guanyltransferase (rxn03537_c), EC 2.7.7.62
   GTP + Adenosyl cobinamide phosphate → PPi + H+ + Adenosylcobinamide-GDP  (cytosol)

12. Adenosylcobalamin 5'-phosphate synthase (rxn03538_c), EC 2.7.8.26
   alpha-Ribazole + Adenosylcobinamide-GDP → H+ + GMP + Calomide  (cytosol)

13. Nicotinate-nucleotide:dimethylbenzimidazole phospho-D-ribosyltransferase (rxn02897_c), EC 2.4.2.21
   Nicotinate ribonucleotide + Dimethylbenzimidazole → H+ + Niacin + alpha-Ribazole 5'-phosphate  (cytosol)

14. alpha-ribazole 5-phosphate phosphatase (rxn03150_c), EC 3.1.3.73
   H2O + alpha-Ribazole 5'-phosphate → Phosphate + alpha-Ribazole  (cytosol)